Exchange and demand reactions in Streptococcus salivarius JIM8777
Subsystem of AGORA 1.03 Streptococcus salivarius JIM8777, a genome-scale metabolic model of Streptococcus salivarius JIM8777. It holds 2 reactions.

Boundary reactions, cytosol, both ways: choline phosphate(1-); Choline sulfate.